# Secondary Metabolites: Valine and L-Leucine Biosynthesis from Pyruvate (SMP0452826)

Organism: Buchnera aphidicola str. 5A (Acyrthosiphon pisum)
Category: Metabolite Pathway / Metabolic
Propagated by homology from SMP0000994

## Description
The biosynthesis of Valine and L-leucine from pyruvic acid starts with pyruvic acid interacting with a hydrogen ion through a acetolactate synthase / acetohydroxybutanoate synthase resulting in a release of a carbon dioxide, a (S)-2-acetolactate. The latter compound then interacts with a hydrogen ion through a NADPH-driven acetohydroxy acid isomeroreductase resulting in the release of a NADP, a (R) 2,3-dihydroxy-3-methylvalerate. The latter compound is then dehydrated by a dihydroxy acid dehydratase resulting in the release of a water molecule an 3-methyl-2-oxovaleric acid. The 3-methyl-2-oxovaleric acid can produce an L-valine by interacting with a L-glutamic acid through a Valine Transaminase resulting in the release of a Oxoglutaric acid and a L-valine. The 3-methyl-2-oxovaleric acid then interacts with an acetyl-CoA and a water molecule through a 2-isopropylmalate synthase resulting in the release of a hydrogen ion, a Coenzyme A and a 2-Isopropylmalic acid. The isopropylimalic acid is then hydrated by interacting with a isopropylmalate isomerase resulting in a 3-isopropylmalate. This compound then interacts with an NAD driven 3-isopropylmalate dehydrogenase resulting in a NADH, a hydrogen ion and a 2-isopropyl-3-oxosuccinate. The latter compound then interacts with hydrogen ion spontaneously resulting in a carbon dioxide and a ketoleucine. The ketoleucine then interacts with a L-glutamic acid through a branched-chain amino-acid aminotransferase resulting in the oxoglutaric acid and L-leucine.